One subsystem of filtered-Reactions.tbl (DriesClose/Validation-PaRMMoSaHN), a genome-scale metabolic model of an organism or community that the file does not name: 32 reactions and 8 genes.

1. Butyryl-[acyl-carrier protein]:malonyl-CoA C-acyltransferase(decarboxylating, oxoacyl- and enoyl-reducing), EC 1.3.1.9
   H+ + NADH + But-2-enoyl-[acyl-carrier protein] => NAD + Butyryl-ACP  (cytosol)
   Genes: EGBHEG_18880 or EGBHEG_18885

2. butyryl-[acyl-carrier protein]:malonyl-[acyl-carrier-protein] C-acyltransferase (decarboxylating), EC 2.3.1.179, 2.3.1.41
   H+ + Butyryl-ACP + Malonyl-acyl-carrierprotein- => CO2 + 3-Oxohexanoyl-[acp] + ACP  (cytosol)
   Genes: EGBHEG_11405 or EGBHEG_18875 or EGBHEG_18885 or EGBHEG_18895 or EGBHEG_25505 or EGBHEG_25510 or EGBHEG_25580

3. Tetradecanoyl-[acyl-carrier protein]:malonyl-CoA C-acyltransferase(decarboxylating, oxoacyl- and enoyl-reducing), EC 1.3.1.9
   H+ + NADH + (2E)-Tetradecenoyl-[acp] => NAD + Myristoyl-ACP  (cytosol)
   Genes: EGBHEG_18880 or EGBHEG_18885

4. Tetradecanoyl-[acyl-carrier protein]:malonyl-[acyl-carrier-protein] C-acyltransferase (decarboxylating), EC 2.3.1.179, 2.3.1.41
   H+ + Myristoyl-ACP + Malonyl-acyl-carrierprotein- => CO2 + 3-oxohexadecanoyl-acp + ACP  (cytosol)
   Genes: EGBHEG_11405 or EGBHEG_18875 or EGBHEG_18885 or EGBHEG_18895 or EGBHEG_25505 or EGBHEG_25510 or EGBHEG_25580

5. Dodecanoyl-[acyl-carrier protein]:malonyl-CoA C-acyltransferase(decarboxylating, oxoacyl- and enoyl-reducing), EC 1.3.1.9
   H+ + NADH + (2E)-Dodecenoyl-[acp] => NAD + Dodecanoyl-ACP  (cytosol)
   Genes: EGBHEG_18880 or EGBHEG_18885

6. dodecanoyl-[acyl-carrier-protein]:malonyl-[acyl-carrier-protein] C-acyltransferase (decarboxylating), EC 2.3.1.179, 2.3.1.41
   H+ + Dodecanoyl-ACP + Malonyl-acyl-carrierprotein- => CO2 + 3-oxotetradecanoyl-acp + ACP  (cytosol)
   Genes: EGBHEG_11405 or EGBHEG_18875 or EGBHEG_18885 or EGBHEG_18895 or EGBHEG_25505 or EGBHEG_25510 or EGBHEG_25580

7. Octanoyl-[acyl-carrier protein]:malonyl-CoA C-acyltransferase(decarboxylating, oxoacyl- and enoyl-reducing), EC 1.3.1.9
   H+ + NADH + (2E)-Octenoyl-[acp] => NAD + Octanoyl-ACP  (cytosol)
   Genes: EGBHEG_18880 or EGBHEG_18885

8. Octanoyl-[acyl-carrier protein]:malonyl-[acyl-carrier-protein] C-acyltransferase (decarboxylating), EC 2.3.1.179, 2.3.1.41
   H+ + Octanoyl-ACP + Malonyl-acyl-carrierprotein- => CO2 + 3-oxodecanoyl-acp + ACP  (cytosol)
   Genes: EGBHEG_11405 or EGBHEG_18875 or EGBHEG_18885 or EGBHEG_18895 or EGBHEG_25505 or EGBHEG_25510 or EGBHEG_25580

9. Hexanoyl-[acyl-carrier protein]:malonyl-CoA C-acyltransferase(decarboxylating, oxoacyl- and enoyl-reducing), EC 1.3.1.9
   H+ + NADH + (2E)-Hexenoyl-[acp] => NAD + Hexanoyl-ACP  (cytosol)
   Genes: EGBHEG_18880 or EGBHEG_18885

10. hexanoyl-[acyl-carrier protein]:malonyl-[acyl-carrier-protein] C-acyltransferase (decarboxylating), EC 2.3.1.179, 2.3.1.41
   H+ + Hexanoyl-ACP + Malonyl-acyl-carrierprotein- => CO2 + 3-oxooctanoyl-acp + ACP  (cytosol)
   Genes: EGBHEG_11405 or EGBHEG_18875 or EGBHEG_18885 or EGBHEG_18895 or EGBHEG_25505 or EGBHEG_25510 or EGBHEG_25580

11. Decanoyl-[acyl-carrier protein]:malonyl-CoA C-acyltransferase(decarboxylating, oxoacyl- and enoyl-reducing), EC 1.3.1.9
   H+ + NADH + (2E)-Decenoyl-[acp] => NAD + Decanoyl-ACP  (cytosol)
   Genes: EGBHEG_18880 or EGBHEG_18885

12. Decanoyl-[acyl-carrier protein]:malonyl-[acyl-carrier-protein] C-acyltransferase (decarboxylating), EC 2.3.1.179, 2.3.1.41
   H+ + Decanoyl-ACP + Malonyl-acyl-carrierprotein- => CO2 + 3-oxododecanoyl-acp + ACP  (cytosol)
   Genes: EGBHEG_11405 or EGBHEG_18875 or EGBHEG_18885 or EGBHEG_18895 or EGBHEG_25505 or EGBHEG_25510 or EGBHEG_25580

13. Hexadecanoyl-[acyl-carrier protein]:malonyl-CoA C-acyltransferase(decarboxylating, oxoacyl- and enoyl-reducing), EC 1.3.1.9
   H+ + NADH + (2E)-Hexadecenoyl-[acp] => NAD + hexadecanoyl-acp  (cytosol)
   Genes: EGBHEG_18880 or EGBHEG_18885

14. acyl-[acyl-carrier-protein]:NAD+ oxidoreductase, EC 1.3.1.9
   H+ + NADH + trans-2,3-Dehydroacyl-[acyl-carrier protein] => NAD + Acyl-[acyl-carrier protein]  (cytosol)
   Genes: EGBHEG_18880

15. rxn07579, EC 1.3.1.9
   H+ + NADH + (2E)-Octadecenoyl-[acp] => NAD + Stearoyl-[acyl-carrier protein]  (cytosol)
   Genes: EGBHEG_18880

16. 3-oxoacyl-[acyl-carrier-protein] synthase (n-C12:1), EC 2.3.1.179, 2.3.1.41
   H+ + Malonyl-acyl-carrierprotein- + cis-dec-3-enoyl-[acyl-carrier protein] => CO2 + ACP + 3-oxo-cis-dodec-5-enoyl-[acyl-carrier protein]  (cytosol)
   Genes: EGBHEG_11405 or EGBHEG_18895 or EGBHEG_25505 or EGBHEG_25510

17. enoyl-[acyl-carrier-protein] reductase (NADH) (n-C12:1), EC 1.3.1.9
   H+ + NADH + trans-3-cis-5-dodecenoyl-[acyl-carrier protein] <=> NAD + cis-dodec-5-enoyl-[acyl-carrier protein]  (cytosol)
   Genes: EGBHEG_18880

18. 3-oxoacyl-[acyl-carrier-protein] synthase (n-C14:1), EC 2.3.1.179, 2.3.1.41
   H+ + Malonyl-acyl-carrierprotein- + cis-dodec-5-enoyl-[acyl-carrier protein] => CO2 + ACP + 3-oxo-cis-myristol-7-eoyl-[acyl-carrier protein]  (cytosol)
   Genes: EGBHEG_11405 or EGBHEG_18895 or EGBHEG_25505 or EGBHEG_25510

19. enoyl-[acyl-carrier-protein] reductase (NADH) (n-C14:1), EC 1.3.1.9
   H+ + NADH + trans-3-cis-7-myristoleoyl-[acyl-carrier protein] <=> NAD + Tetradecenoyl-ACP  (cytosol)
   Genes: EGBHEG_18880

20. 3-oxoacyl-[acyl-carrier-protein] synthase (n-C16:1), EC 2.3.1.179, 2.3.1.41
   H+ + Malonyl-acyl-carrierprotein- + Tetradecenoyl-ACP => CO2 + ACP + 3-oxo-cis-palm-9-eoyl-[acyl-carrier protein]  (cytosol)
   Genes: EGBHEG_11405 or EGBHEG_18895 or EGBHEG_25505 or EGBHEG_25510

21. trans hexadecenoyl-[acp] reductase, EC 1.3.1.9
   H+ + NADH + (2E)-Hexadecenoyl-[acp] => NAD + Palmitoyl-ACP  (cytosol)
   Genes: EGBHEG_18880

22. 3-oxoacyl-[acyl-carrier-protein] synthase (n-C18:0), EC 2.3.1.179, 2.3.1.41
   H+ + Malonyl-acyl-carrierprotein- + Palmitoyl-ACP => CO2 + ACP + 3-Oxooctadecanoyl-[acyl-carrier protein]  (cytosol)
   Genes: EGBHEG_11405 or EGBHEG_18895 or EGBHEG_25505 or EGBHEG_25510

23. enoyl-[acyl-carrier-protein] reductase (NADH) (n-C16:1), EC 1.3.1.9
   H+ + NADH + trans-3-cis-9-palmitoleoyl-[acyl-carrier protein] <=> NAD + Hexadecenoyl-ACP  (cytosol)
   Genes: EGBHEG_18880

24. 3-oxoacyl-[acyl-carrier-protein] synthase (n-C18:1), EC 2.3.1.179, 2.3.1.41
   H+ + Malonyl-acyl-carrierprotein- + Hexadecenoyl-ACP => CO2 + ACP + 3-oxo-cis-vacc-11-enoyl-[acyl-carrier protein]  (cytosol)
   Genes: EGBHEG_11405 or EGBHEG_18895 or EGBHEG_25505 or EGBHEG_25510

25. enoyl-[acyl-carrier-protein] reductase (NADH) (n-C18:1), EC 1.3.1.9
   H+ + NADH + trans-3-cis-11-vacceoyl-[acyl-carrier protein] <=> NAD + Octadecenoyl-ACP  (cytosol)
   Genes: EGBHEG_18880

26. b-ketoacyl synthetase (Iso-C14:0), EC 2.3.1.179, 2.3.1.41
   12 H+ + 8 NADPH + 4 Malonyl-acyl-carrierprotein- + Iso-C6:0 ACP => 4 H2O + 4 CO2 + 8 NADP + 4 ACP + Iso-C14:0 ACP  (cytosol)
   Genes: EGBHEG_11405 or EGBHEG_18895 or EGBHEG_25505 or EGBHEG_25510

27. b-ketoacyl synthetase (Iso-C15:0), EC 2.3.1.179, 2.3.1.41
   12 H+ + 8 NADPH + 4 Malonyl-acyl-carrierprotein- + Iso-C7:0 ACP => 4 H2O + 4 CO2 + 8 NADP + 4 ACP + iso-C15:0 ACP  (cytosol)
   Genes: EGBHEG_11405 or EGBHEG_18895 or EGBHEG_25505 or EGBHEG_25510

28. b-ketoacyl synthetase (C15:0), EC 2.3.1.179, 2.3.1.41
   15 H+ + 10 NADPH + 5 Malonyl-acyl-carrierprotein- + Fatty Acid (n-C5:0 ACP) => 5 H2O + 5 CO2 + 10 NADP + 5 ACP + pentadecanoyl-ACP (n-C15:0ACP)  (cytosol)
   Genes: EGBHEG_11405 or EGBHEG_18895 or EGBHEG_25505 or EGBHEG_25510

29. b-ketoacyl synthetase (Iso-C16:0), EC 2.3.1.179, 2.3.1.41
   15 H+ + 10 NADPH + 5 Malonyl-acyl-carrierprotein- + Iso-C6:0 ACP => 5 H2O + 5 CO2 + 10 NADP + 5 ACP + Iso-C16:0 ACP  (cytosol)
   Genes: EGBHEG_11405 or EGBHEG_18895 or EGBHEG_25505 or EGBHEG_25510

30. b-ketoacyl synthetase (C17:0), EC 2.3.1.179, 2.3.1.41
   18 H+ + 12 NADPH + 6 Malonyl-acyl-carrierprotein- + Fatty Acid (n-C5:0 ACP) => 6 H2O + 6 CO2 + 12 NADP + 6 ACP + heptadecanoyl-ACP (n-C17:0ACP)  (cytosol)
   Genes: EGBHEG_11405 or EGBHEG_18895 or EGBHEG_25505 or EGBHEG_25510

31. MALONYL-ACPDECARBOX-RXN, EC 2.3.1.179, 2.3.1.41
   H+ + Malonyl-acyl-carrierprotein- => CO2 + Acetyl-ACP  (cytosol)
   Genes: EGBHEG_11405 or EGBHEG_18895 or EGBHEG_25505 or EGBHEG_25510

32. Acyl-[acyl-carrier-protein]:malonyl-[acyl-carrier-protein] C-acyltransferase (decarboxylating), EC 2.3.1.179, 2.3.1.41
   H+ + Malonyl-acyl-carrierprotein- + Acetyl-ACP => CO2 + Acetoacetyl-ACP + ACP  (cytosol)
   Genes: EGBHEG_11405 or EGBHEG_18875 or EGBHEG_18885 or EGBHEG_18895 or EGBHEG_25505 or EGBHEG_25510 or EGBHEG_25580

Subsystem: palmitoleate biosynthesis I (from (5Z)-dodec-5-enoate)